One subsystem of KBase model GCF_000017685.1, a genome-scale metabolic model of Leptospira biflexa serovar Patoc strain 'Patoc 1 (Paris)': 4 reactions and 14 genes.
The model file names no subsystems; reactions are grouped by the subsystem or pathway that their identifiers have in BiGG, VMH, KEGG or MetaCyc, so a group may be only a fragment of its pathway.

1. (S)-3-Hydroxybutanoyl-CoA:NAD+ oxidoreductase, EC 1.1.1.211, 1.1.1.35
   NAD + (S)-3-Hydroxybutyryl-CoA <=> NADH + H+ + Acetoacetyl-CoA  (cytosol)
   Genes: LEPBI_RS02945

2. Acetyl-CoA:acetyl-CoA C-acetyltransferase, EC 2.3.1.9
   2 Acetyl-CoA <=> CoA + Acetoacetyl-CoA  (cytosol)
   Genes: (LEPBI_RS16670 and LEPBI_RS02940 and LEPBI_RS01735 and LEPBI_RS08845) or (LEPBI_RS16670 and LEPBI_RS03485 and LEPBI_RS01735)

3. (S)-3-Hydroxybutanoyl-CoA hydro-lyase, EC 4.2.1.-, 4.2.1.17, 4.2.1.55
   (S)-3-Hydroxybutyryl-CoA <=> H2O + Crotonyl-CoA  (cytosol)
   Genes: LEPBI_RS00265 and LEPBI_RS08825 and LEPBI_RS04260 and LEPBI_RS04545 and LEPBI_RS00545 and LEPBI_RS06775

4. Butanoyl-CoA:oxygen 2-oxidoreductase, EC 1.3.3.6, 1.3.8.1, 1.3.99.-
   Crotonyl-CoA + FADH2 => FAD + H+ + Butyryl-CoA  (cytosol)
   Genes: LEPBI_RS14110 and LEPBI_RS00290

Subsystem: Fatty Acid Degradation